One subsystem of Lactobacillus agilis strain UMNLA1 (Tjmoutinho/Lactobacillus), a genome-scale metabolic model of Ligilactobacillus agilis: 4 reactions and 3 genes.
The model file names no subsystems; reactions are grouped by the subsystem or pathway that their identifiers have in BiGG, VMH, KEGG or MetaCyc, so a group may be only a fragment of its pathway.

1. 2-amino-4-hydroxy-6-hydroxymethyl-7,8-dihydropteridine-diphosphate:4-aminobenzoate 2-amino-4-hydroxydihydropteridine-6-methenyltransferase, EC 2.5.1.15
   ABEE + 2-Amino-4-hydroxy-6-hydroxymethyl-7-8-dihydropteridinediphosphate → PPi + H+ + Dihydropteroate  (cytosol)
   Genes: 1601_._14_._peg_._1398 or 1601_._14_._peg_._1399

2. 2-amino-4-hydroxy-6-hydroxymethyl-7,8-dihydropteridine:4-aminobenzoate 2-amino-4-hydroxydihydropteridine-6-methenyltransferase, EC 2.5.1.15
   ABEE + 6-hydroxymethyl dihydropterin ⇌ H2O + Dihydropteroate  (cytosol)
   Genes: 1601_._14_._peg_._1398 or 1601_._14_._peg_._1399

3. 7,8-dihydropteroate:L-glutamate ligase (ADP-forming), EC 6.3.2.12, 6.3.2.17
   ATP + L-Glutamate + Dihydropteroate → ADP + Phosphate + H+ + Dihydrofolate  (cytosol)
   Genes: 1601_._14_._peg_._328 and 1601_._14_._peg_._328

4. Tetrahydrofolate:L-glutamate gamma-ligase (ADP-forming), EC 6.3.2.17
   ATP + L-Glutamate + Tetrahydrofolate → ADP + Phosphate + H+ + THF-L-glutamate  (cytosol)
   Genes: 1601_._14_._peg_._328 and 1601_._14_._peg_._328

Genes: 1601_._14_._peg_._1398, 1601_._14_._peg_._1399, 1601_._14_._peg_._328

Subsystem: Folate biosynthesis